Cardiolipin Biosynthesis CL(8:0/12:0/i-13:0/i-24:0) (SMP0227368)

Organism: Homo sapiens
Category: Metabolite Pathway / Metabolic

Description:
Cardiolipin (CL) is an important component of the inner mitochondrial membrane where it constitutes about 20% of the total lipid composition. It is essential for the optimal function of numerous enzymes that are involved in mitochondrial energy metabolism (Wikipedia). Cardiolipin biosynthesis occurs mainly in the mitochondria, but there also exists an alternative synthesis route for CDP-diacylglycerol that takes place in the endoplasmic reticulum. This second route may supplement this pathway. All membrane-localized enzymes are coloured dark green in the image. First, dihydroxyacetone phosphate (or glycerone phosphate) from glycolysis is used by the cytosolic enzyme glycerol-3-phosphate dehydrogenase [NAD(+)] to synthesize sn-glycerol 3-phosphate. Second, the mitochondrial outer membrane enzyme glycerol-3-phosphate acyltransferase esterifies an acyl-group to the sn-1 position of sn-glycerol 3-phosphate to form 1-acyl-sn-glycerol 3-phosphate (lysophosphatidic acid or LPA). Third, the enzyme 1-acyl-sn-glycerol-3-phosphate acyltransferase converts LPA into phosphatidic acid (PA or 1,2-diacyl-sn-glycerol 3-phosphate) by esterifying an acyl-group to the sn-2 position of the glycerol backbone. PA is then transferred to the inner mitochondrial membrane to continue cardiolipin synthesis. Fourth, magnesium-dependent phosphatidate cytidylyltransferase catalyzes the conversion of PA into CDP-diacylglycerol. Fifth, CDP-diacylglycerol--glycerol-3-phosphate 3-phosphatidyltransferase synthesizes phosphatidylglycerophosphate (PGP). Sixth, phosphatidylglycerophosphatase and protein-tyrosine phosphatase dephosphorylates PGP to form phosphatidylglycerol (PG). Last, cardiolipin synthase catalyzes the synthesis of cardiolipin by transferring a phosphatidyl group from a second CDP-diacylglycerol to PG. It requires a divalent metal cation cofactor.

Reactions among these elements:
1. Dihydroxyacetone phosphate + NADH => Glycerol 3-phosphate + NAD; enzyme: Glycerol-3-phosphate dehydrogenase [NAD(+)], cytoplasmic (GPD1)
2. Octanoyl-CoA + Glycerol 3-phosphate => Coenzyme A + LysoPA(8:0/0:0); enzyme: Glycerol-3-phosphate acyltransferase (GPAM)
3. LysoPA(8:0/0:0) + Lauroyl-CoA => Coenzyme A + PA(8:0/12:0); enzyme: 1-Acyl-sn-glycerol-3-phosphate acyltransferase epsilon

Proteins:
Glycerol-3-phosphate dehydrogenase [NAD(+)], cytoplasmic (GPD1, P21695); 1-Acyl-sn-glycerol-3-phosphate acyltransferase epsilon (AGPAT5, Q9NUQ2); Phosphatidate cytidylyltransferase 2 (CDS2, O95674); CDP-diacylglycerol--glycerol-3-phosphate 3-phosphatidyltransferase, mitochondrial (PGS1, Q32NB8); Phosphatidylglycerophosphatase and protein-tyrosine phosphatase 1 (PTPMT1, Q8WUK0); Cardiolipin synthase (CRLS1, Q9UJA2); Glycerol-3-phosphate acyltransferase

Genes in the diagram:
GPAM

Metabolites:
CDP-DG(i-13:0/i-24:0); Coenzyme A; Cytidine monophosphate; Cytidine triphosphate; Dihydroxyacetone phosphate; Glycerol 3-phosphate; Hydrogen Ion; Lauroyl-CoA; LysoPA(8:0/0:0); NAD; NADH; Octanoyl-CoA; PA(8:0/12:0); PG(16:0/16:0); Phosphate; Pyrophosphate; Water

References:
PMID 16678169, PMID 21173190, PMID 22409430, PMID 18238778, PMID 16460752, PMID 24549054, PMID 7772607, PMID 14702039, PMID 17974005